Biosynthesis of cofactors - Listeria monocytogenes Lm60 (serotype 1/2a)
KEGG pathway lmom01240
Organism: Listeria monocytogenes Lm60 (serotype 1/2a) (Prokaryotes > Bacteria > Bacilli > Listeria)
The steps and any description are KEGG's general ones. This genome's genes are matched to them by orthology.
Class: Pathway map

Cobalamin biosynthesis, anaerobic, uroporphyrinogen III => sirohydrochlorin => cobyrinate a,c-diamide (module M00924, complete in this genome):
1) Uroporphyrinogen III => Precorrin 2. 2 S-Adenosyl-L-methionine + Uroporphyrinogen III <=> 2 S-Adenosyl-L-homocysteine + Precorrin 2 (R03194, EC 2.1.1.107). Catalysed by uroporphyrinogen III methyltransferase / synthase: IJ09_04330.
2) Precorrin 2 => Sirohydrochlorin. Precorrin 2 + NAD+ <=> Sirohydrochlorin + NADH + H+ (R03947, EC 1.3.1.76). Catalysed by precorrin-2 dehydrogenase: IJ09_04630.
3) Sirohydrochlorin => Cobalt-sirohydrochlorin. Sirohydrochlorin + Cobalt ion <=> Cobalt-sirohydrochlorin + 2 H+ (R05807, EC 4.99.1.3). Catalysed by sirohydrochlorin cobaltochelatase: IJ09_04325.
4) Cobalt-sirohydrochlorin => Cobalt-factor III. Cobalt-sirohydrochlorin + S-Adenosyl-L-methionine <=> Cobalt-factor III + S-Adenosyl-L-homocysteine (R05808, EC 2.1.1.151). Catalysed by precorrin-2/cobalt-factor-2 C20-methyltransferase: IJ09_04320.
5) Cobalt-factor III => Cobalt-precorrin 4. S-Adenosyl-L-methionine + Cobalt-factor III + Reduced acceptor <=> S-Adenosyl-L-homocysteine + Cobalt-precorrin 4 + Acceptor (R11580, EC 2.1.1.272). Catalysed by precorrin-3B C17-methyltransferase / cobalt-factor III methyltransferase: cbiH (IJ09_04340).
6) Cobalt-precorrin 4 => Cobalt-precorrin 5A. Cobalt-precorrin 4 + S-Adenosyl-L-methionine <=> Cobalt-precorrin 5A + S-Adenosyl-L-homocysteine (R05810, EC 2.1.1.271). Catalysed by precorrin-4/cobalt-precorrin-4 C11-methyltransferase: cbiF (IJ09_04350).
7) Cobalt-precorrin 5A => Cobalt-precorrin 5B. Cobalt-precorrin 5A + H2O <=> Cobalt-precorrin 5B + Acetaldehyde (R07772, EC 3.7.1.12). Catalysed by cobalt-precorrin 5A hydrolase: IJ09_04345.
8) Cobalt-precorrin 5B => Cobalt-precorrin 6. Cobalt-precorrin 5B + S-Adenosyl-L-methionine <=> Cobalt-precorrin 6 + S-Adenosyl-L-homocysteine (R07773, EC 2.1.1.195). Catalysed by cobalt-precorrin-5B (C1)-methyltransferase: IJ09_04365.
9) Cobalt-precorrin 6 => Cobalt-dihydro-precorrin 6. Cobalt-precorrin 6 + NADH + H+ <=> Cobalt-dihydro-precorrin 6 + NAD+ (R05812, EC 1.3.1.106). Catalysed by precorrin-6A/cobalt-precorrin-6A reductase: IJ09_04335.
10) Cobalt-dihydro-precorrin 6 => Cobalt-precorrin 7. Cobalt-dihydro-precorrin 6 + S-Adenosyl-L-methionine <=> Cobalt-precorrin 7 + S-Adenosyl-L-homocysteine + CO2 (R07774, EC 2.1.1.196). Catalysed by cobalt-precorrin-6B (C15)-methyltransferase: IJ09_04355.
11) Cobalt-precorrin 7 => Cobalt-precorrin 8. Cobalt-precorrin 7 + S-Adenosyl-L-methionine <=> Cobalt-precorrin 8 + S-Adenosyl-L-homocysteine (R07775, EC 2.1.1.289). Catalysed by cobalt-precorrin-7 (C5)-methyltransferase: IJ09_04360.
12) Cobalt-precorrin 8 <=> Cobyrinate (R05814, EC 5.4.99.60). Catalysed by precorrin-8X/cobalt-precorrin-8 methylmutase: cbiC (IJ09_04370).
13) Cobyrinate => Cob(II)yrinate a,c diamide. Cobyrinate + 2 L-Glutamine + 2 ATP + 2 H2O <=> Cob(II)yrinate a,c diamide + 2 L-Glutamate + 2 ADP + 2 Orthophosphate (R05815, EC 6.3.5.11). Catalysed by cobyrinic acid a,c-diamide synthase: IJ09_04380.

Menaquinone biosynthesis, chorismate (+ polyprenyl-PP) => menaquinol (module M00116, complete in this genome):
1) Chorismate <=> Isochorismate (R01717, EC 5.4.4.2). Catalysed by menaquinone-specific isochorismate synthase: IJ09_01595.
2) Isochorismate => 2-Succinyl-5-enolpyruvyl-6-hydroxy-3-cyclohexene-1-carboxylate. Isochorismate + 2-Oxoglutarate <=> 2-Succinyl-5-enolpyruvyl-6-hydroxy-3-cyclohexene-1-carboxylate + CO2 (R08165, EC 2.2.1.9). Catalysed by 2-succinyl-5-enolpyruvyl-6-hydroxy-3-cyclohexene-1-carboxylate synthase: IJ09_01600.
3) 2-Succinyl-5-enolpyruvyl-6-hydroxy-3-cyclohexene-1-carboxylate => (1R,6R)-6-Hydroxy-2-succinylcyclohexa-2,4-diene-1-carboxylate. 2-Succinyl-5-enolpyruvyl-6-hydroxy-3-cyclohexene-1-carboxylate <=> (1R,6R)-6-Hydroxy-2-succinylcyclohexa-2,4-diene-1-carboxylate + Pyruvate (R08166, EC 4.2.99.20). Catalysed by 2-succinyl-6-hydroxy-2,4-cyclohexadiene-1-carboxylate synthase: IJ09_01605.
4) (1R,6R)-6-Hydroxy-2-succinylcyclohexa-2,4-diene-1-carboxylate => 2-Succinylbenzoate. 2-Succinylbenzoate + H2O <=> (1R,6R)-6-Hydroxy-2-succinylcyclohexa-2,4-diene-1-carboxylate (R04031, EC 4.2.1.113). Catalysed by o-succinylbenzoate synthase: IJ09_12205.
5) 2-Succinylbenzoate => 2-Succinylbenzoyl-CoA. ATP + 2-Succinylbenzoate + CoA <=> AMP + Diphosphate + 2-Succinylbenzoyl-CoA (R04030, EC 6.2.1.26). Catalysed by o-succinylbenzoate---CoA ligase: IJ09_01615.
6) 2-Succinylbenzoyl-CoA => 1,4-Dihydroxy-2-naphthoyl-CoA. 2-Succinylbenzoyl-CoA <=> 1,4-Dihydroxy-2-naphthoyl-CoA + H2O (R07263, EC 4.1.3.36). Catalysed by naphthoate synthase: IJ09_01610.
7) 1,4-Dihydroxy-2-naphthoyl-CoA => 1,4-Dihydroxy-2-naphthoate. 1,4-Dihydroxy-2-naphthoyl-CoA + H2O <=> 1,4-Dihydroxy-2-naphthoate + CoA (R07262, EC 3.1.2.28). Catalysed by 1,4-dihydroxy-2-naphthoyl-CoA hydrolase: IJ09_12885.
8) 1,4-Dihydroxy-2-naphthoate + all-trans-Polyprenyl diphosphate => Demethylmenaquinol. all-trans-Polyprenyl diphosphate + 1,4-Dihydroxy-2-naphthoate <=> Demethylmenaquinol + Diphosphate + CO2 (R10757, EC 2.5.1.74). Catalysed by 1,4-dihydroxy-2-naphthoate polyprenyltransferase: IJ09_01590.
9) Demethylmenaquinol => Menaquinol. Demethylmenaquinol + S-Adenosyl-L-methionine <=> Menaquinol + S-Adenosyl-L-homocysteine (R09736, EC 2.1.1.163). Catalysed by demethylmenaquinone methyltransferase / 2-methoxy-6-polyprenyl-1,4-benzoquinol methylase: IJ09_00175.

Heme biosynthesis, bacteria, glutamyl-tRNA => coproporphyrin III => heme (module M00926, complete in this genome):
1) L-Glutamyl-tRNA(Glu) => (S)-4-Amino-5-oxopentanoate. L-Glutamyl-tRNA(Glu) + NADPH + H+ <=> (S)-4-Amino-5-oxopentanoate + tRNA(Glu) + NADP+ (R04109, EC 1.2.1.70). Catalysed by glutamyl-tRNA reductase: IJ09_02205.
2) (S)-4-Amino-5-oxopentanoate => 5-Aminolevulinate. 5-Aminolevulinate <=> (S)-4-Amino-5-oxopentanoate (R02272, EC 5.4.3.8). Catalysed by glutamate-1-semialdehyde 2,1-aminomutase: IJ09_01430, IJ09_02225.
3) 5-Aminolevulinate => Porphobilinogen. 2 5-Aminolevulinate <=> Porphobilinogen + 2 H2O (R00036, EC 4.2.1.24). Catalysed by porphobilinogen synthase: IJ09_02220.
4) Porphobilinogen => Hydroxymethylbilane. 4 Porphobilinogen + H2O <=> Hydroxymethylbilane + 4 Ammonia (R00084, EC 2.5.1.61). Catalysed by hydroxymethylbilane synthase: IJ09_02210.
5) Hydroxymethylbilane => Uroporphyrinogen III. Hydroxymethylbilane <=> Uroporphyrinogen III + H2O (R03165, EC 4.2.1.75). Catalysed by uroporphyrinogen-III synthase: IJ09_02215; uroporphyrinogen III methyltransferase / synthase: IJ09_04330.
6) Uroporphyrinogen III => Coproporphyrinogen III. Uroporphyrinogen III <=> Coproporphyrinogen III + 4 CO2 (R03197, EC 4.1.1.37). Catalysed by uroporphyrinogen decarboxylase: IJ09_13850.
7) Coproporphyrinogen III => Coproporphyrin III. Coproporphyrinogen III + 3 Oxygen <=> Coproporphyrin III + 3 Hydrogen peroxide (R04178, EC 1.3.3.15). Catalysed by protoporphyrinogen/coproporphyrinogen III oxidase: IJ09_05905.
8) Coproporphyrin III => Fe-coproporphyrin III. Fe-coproporphyrin III + 2 H+ <=> Coproporphyrin III + Fe2+ (R11329, EC 4.99.1.9). Catalysed by protoporphyrin/coproporphyrin ferrochelatase: IJ09_13855.
9) Fe-coproporphyrin III => Heme. Fe-coproporphyrin III + 2 Hydrogen peroxide <=> Heme + 2 CO2 + 4 H2O (R11522, EC 1.3.98.5). Catalysed by hydrogen peroxide-dependent heme synthase: IJ09_14370.

Pyrimidine ribonucleotide biosynthesis, UMP => UDP/UTP,CDP/CTP (module M00052, complete in this genome):
1) UMP <=> UDP. ATP + UMP <=> ADP + UDP (R00158, EC 2.7.4.22). Catalysed by uridylate kinase: pyrH (IJ09_03445).
2) UDP <=> UTP. ATP + UDP <=> ADP + UTP (R00156, EC 2.7.4.6). Catalysed by nucleoside-diphosphate kinase: IJ09_00185.
3) UTP => CTP. ATP + UTP + Ammonia <=> ADP + Orthophosphate + CTP (R00571, EC 6.3.4.2). Catalysed by CTP synthase: IJ09_12005. Alternatively: ATP + UTP + L-Glutamine + H2O <=> ADP + Orthophosphate + CTP + L-Glutamate (R00573, EC 6.3.4.2). Catalysed by CTP synthase: IJ09_12005.
4) CTP <=> CDP. ATP + CDP <=> ADP + CTP (R00570, EC 2.7.4.6). Catalysed by nucleoside-diphosphate kinase: IJ09_00185.

NAD biosynthesis, aspartate => quinolinate => NAD (module M00115, complete in this genome):
1) L-Aspartate => Iminoaspartate. L-Aspartate + Oxygen <=> Iminoaspartate + Hydrogen peroxide (R00481, EC 1.4.3.16). Catalysed by L-aspartate oxidase: IJ09_15100.
2) Iminoaspartate => Quinolinate. Quinolinate + 2 H2O + Orthophosphate <=> Iminoaspartate + Glycerone phosphate (R04292, EC 2.5.1.72). Catalysed by quinolinate synthase: IJ09_15090.
3) Quinolinate => Nicotinate D-ribonucleotide. Nicotinate D-ribonucleotide + Diphosphate + CO2 <=> Quinolinate + 5-Phospho-alpha-D-ribose 1-diphosphate (R03348, EC 2.4.2.19). Catalysed by nicotinate-nucleotide pyrophosphorylase (carboxylating): IJ09_15095.
4) Nicotinate D-ribonucleotide => Deamino-NAD+. ATP + Nicotinate D-ribonucleotide <=> Diphosphate + Deamino-NAD+ (R03005, EC 2.7.7.18). Catalysed by nicotinate-nucleotide adenylyltransferase: IJ09_02565.
5) Deamino-NAD+ => NAD+. ATP + Deamino-NAD+ + Ammonia <=> AMP + Diphosphate + NAD+ (R00189, EC 6.3.1.5). Catalysed by NAD+ synthase: nadE (IJ09_04820).

Pantothenate biosynthesis, valine/L-aspartate => pantothenate (module M00119, complete in this genome):
1) L-Valine <=> 3-Methyl-2-oxobutanoic acid. L-Valine + 2-Oxoglutarate <=> 3-Methyl-2-oxobutanoic acid + L-Glutamate (R01214, EC 2.6.1.42). Catalysed by branched-chain amino acid aminotransferase: IJ09_05400.
2) 3-Methyl-2-oxobutanoic acid => 2-Dehydropantoate. 5,10-Methylenetetrahydrofolate + 3-Methyl-2-oxobutanoic acid + H2O <=> Tetrahydrofolate + 2-Dehydropantoate (R01226, EC 2.1.2.11). Catalysed by 3-methyl-2-oxobutanoate hydroxymethyltransferase: IJ09_00320.
3) 2-Dehydropantoate => (R)-Pantoate. (R)-Pantoate + NADP+ <=> 2-Dehydropantoate + NADPH + H+ (R02472, EC 1.1.1.169). Catalysed by 2-dehydropantoate 2-reductase: IJ09_14980.
4) New starting compound: L-Aspartate => beta-Alanine. L-Aspartate <=> beta-Alanine + CO2 (R00489, EC 4.1.1.11). Catalysed by aspartate 1-decarboxylase: IJ09_00330.
5) (R)-Pantoate + beta-Alanine => Pantothenate. ATP + (R)-Pantoate + beta-Alanine <=> AMP + Diphosphate + Pantothenate (R02473, EC 6.3.2.1). Catalysed by pantoate--beta-alanine ligase: IJ09_00325.

Coenzyme A biosynthesis, pantothenate => CoA (module M00120, complete in this genome):
1) Pantothenate => D-4'-Phosphopantothenate. ATP + Pantothenate <=> ADP + D-4'-Phosphopantothenate (R03018, EC 2.7.1.33). Catalysed by type I pantothenate kinase: IJ09_05685; type III pantothenate kinase: IJ09_09255.
2) D-4'-Phosphopantothenate => (R)-4'-Phosphopantothenoyl-L-cysteine. CTP + D-4'-Phosphopantothenate + L-Cysteine <=> CMP + Diphosphate + (R)-4'-Phosphopantothenoyl-L-cysteine (R04231, EC 6.3.2.5). Catalysed by phosphopantothenoylcysteine decarboxylase / phosphopantothenate---cysteine ligase: IJ09_00705.
3) (R)-4'-Phosphopantothenoyl-L-cysteine => Pantetheine 4'-phosphate. (R)-4'-Phosphopantothenoyl-L-cysteine <=> Pantetheine 4'-phosphate + CO2 (R03269, EC 4.1.1.36). Catalysed by phosphopantothenoylcysteine decarboxylase / phosphopantothenate---cysteine ligase: IJ09_00705.
4) Pantetheine 4'-phosphate => Dephospho-CoA. ATP + Pantetheine 4'-phosphate <=> Diphosphate + Dephospho-CoA (R03035, EC 2.7.7.3). Catalysed by pantetheine-phosphate adenylyltransferase: coaD (IJ09_14950).
5) Dephospho-CoA => CoA. ATP + Dephospho-CoA <=> ADP + CoA (R00130, EC 2.7.1.24). Catalysed by dephospho-CoA kinase: IJ09_02175.

Molybdenum cofactor biosynthesis, GTP => molybdenum cofactor (module M00880, complete in this genome):
1) GTP => (8S)-3',8-Cyclo-7,8-dihydroguanosine 5'-triphosphate. GTP + S-Adenosyl-L-methionine + Reduced acceptor <=> (8S)-3',8-Cyclo-7,8-dihydroguanosine 5'-triphosphate + 5'-Deoxyadenosine + L-Methionine + Acceptor (R09394, EC 4.1.99.22). Catalysed by GTP 3',8-cyclase: IJ09_05055.
2) (8S)-3',8-Cyclo-7,8-dihydroguanosine 5'-triphosphate => Precursor Z. (8S)-3',8-Cyclo-7,8-dihydroguanosine 5'-triphosphate + H2O <=> Precursor Z + Diphosphate (R11372, EC 4.6.1.17). Catalysed by cyclic pyranopterin monophosphate synthase: moaC (IJ09_05060).
3) Precursor Z => Molybdopterin. Precursor Z + 2 Thiocarboxy-[sulfur-carrier protein] <=> Molybdopterin + 2 Sulfur-carrier protein (R09395, EC 2.8.1.12). Catalysed by molybdopterin synthase catalytic subunit: IJ09_05070.
4) Molybdopterin => Adenylated molybdopterin. ATP + Molybdopterin <=> Diphosphate + Adenylated molybdopterin (R09726, EC 2.7.7.75). Catalysed by molybdopterin adenylyltransferase: IJ09_05050.
5) Adenylated molybdopterin => Molybdoenzyme molybdenum cofactor. Adenylated molybdopterin + Molybdate <=> Molybdoenzyme molybdenum cofactor + AMP + H2O (R09735, EC 2.10.1.1). Catalysed by molybdopterin molybdotransferase: IJ09_05080.

Adenine ribonucleotide biosynthesis, IMP => ADP,ATP (module M00049, complete in this genome):
1) IMP => N6-(1,2-Dicarboxyethyl)-AMP. GTP + IMP + L-Aspartate <=> GDP + Orthophosphate + N6-(1,2-Dicarboxyethyl)-AMP (R01135, EC 6.3.4.4). Catalysed by adenylosuccinate synthase: IJ09_10095.
2) N6-(1,2-Dicarboxyethyl)-AMP => AMP. N6-(1,2-Dicarboxyethyl)-AMP <=> Fumarate + AMP (R01083, EC 4.3.2.2). Catalysed by adenylosuccinate lyase: IJ09_00990.
3) AMP => ADP. ATP + AMP <=> 2 ADP (R00127, EC 2.7.4.3). Catalysed by adenylate kinase: IJ09_11685.
4) ADP => ATP. ATP + NDP <=> ADP + Nucleoside triphosphate (R00331, EC 2.7.4.6). Catalysed by nucleoside-diphosphate kinase: IJ09_00185.

C1-unit interconversion, prokaryotes (module M00140, complete in this genome):
1) Tetrahydrofolate => 5,10-Methylenetetrahydrofolate. 5,10-Methylenetetrahydrofolate + Glycine + H2O <=> Tetrahydrofolate + L-Serine (R00945, EC 2.1.2.1). Catalysed by glycine hydroxymethyltransferase: IJ09_12105.
2) 5,10-Methylenetetrahydrofolate <=> 5,10-Methenyltetrahydrofolate. 5,10-Methylenetetrahydrofolate + NADP+ <=> 5,10-Methenyltetrahydrofolate + NADPH (R01220, EC 1.5.1.5). Catalysed by methylenetetrahydrofolate dehydrogenase (NADP+) / methenyltetrahydrofolate cyclohydrolase: IJ09_03210.
3) 5,10-Methenyltetrahydrofolate <=> 10-Formyltetrahydrofolate. 5,10-Methenyltetrahydrofolate + H2O <=> 10-Formyltetrahydrofolate + H+ (R01655, EC 3.5.4.9). Catalysed by methylenetetrahydrofolate dehydrogenase (NADP+) / methenyltetrahydrofolate cyclohydrolase: IJ09_03210.
4) 10-Formyltetrahydrofolate => Tetrahydrofolate. Tetrahydrofolate + Formate + ATP <=> ADP + Orthophosphate + 10-Formyltetrahydrofolate (R00943, EC 6.3.4.3). Catalysed by formate--tetrahydrofolate ligase: IJ09_00450.

Heme biosynthesis, plants and bacteria, glutamate => heme (module M00121, partly present):
1) L-Glutamate => L-Glutamyl-tRNA(Glu). tRNA(Glu) + L-Glutamate + ATP <=> L-Glutamyl-tRNA(Glu) + Diphosphate + AMP (R05578, EC 6.1.1.24). Catalysed by nondiscriminating glutamyl-tRNA synthetase: IJ09_09100.
2) L-Glutamyl-tRNA(Glu) => (S)-4-Amino-5-oxopentanoate. Reaction R04109 (IJ09_02205), as in step 1 of module M00926.
3) (S)-4-Amino-5-oxopentanoate => 5-Aminolevulinate. Reaction R02272 (IJ09_01430, IJ09_02225), as in step 2 of module M00926.
4) 5-Aminolevulinate => Porphobilinogen. Reaction R00036 (IJ09_02220), as in step 3 of module M00926.
5) Porphobilinogen => Hydroxymethylbilane. Reaction R00084 (IJ09_02210), as in step 4 of module M00926.
6) Hydroxymethylbilane => Uroporphyrinogen III. Reaction R03165 (IJ09_02215, IJ09_04330), as in step 5 of module M00926.
7) Uroporphyrinogen III => Coproporphyrinogen III. Reaction R03197 (IJ09_13850), as in step 6 of module M00926.
8) Coproporphyrinogen III => Protoporphyrinogen IX. Coproporphyrinogen III + 2 S-Adenosyl-L-methionine <=> Protoporphyrinogen IX + 2 CO2 + 2 L-Methionine + 2 5'-Deoxyadenosine (R06895, EC 1.3.98.3). Catalysed by oxygen-independent coproporphyrinogen III oxidase: IJ09_02625.
9) Protoporphyrinogen IX => Protoporphyrin. Protoporphyrinogen IX + 3 Oxygen <=> Protoporphyrin + 3 Hydrogen peroxide (R03222, EC 1.3.3.4). Catalysed by protoporphyrinogen/coproporphyrinogen III oxidase: IJ09_05905.
10) Protoporphyrin => Heme. Protoporphyrin + Fe2+ <=> Heme + 2 H+ (R00310, EC 4.98.1.1). Catalysed by protoporphyrin/coproporphyrin ferrochelatase: IJ09_13855.

Cobalamin biosynthesis, cobyrinate a,c-diamide => cobalamin (module M00122, partly present):
1) Cob(II)yrinate a,c diamide => Adenosyl cobyrinate a,c diamide. 2 ATP + 2 Cob(II)yrinate a,c diamide + [Reduced NADPH---hemoprotein reductase] <=> 2 Triphosphate + 2 Adenosyl cobyrinate a,c diamide + [Oxidized NADPH---hemoprotein reductase] (R12184, EC 2.5.1.17). Catalysed by cob(I)alamin adenosyltransferase: IJ09_04290.
2) Adenosyl cobyrinate a,c diamide => Adenosyl cobyrinate hexaamide. Adenosyl cobyrinate a,c diamide + 4 L-Glutamine + 4 ATP + 4 H2O <=> Adenosyl cobyrinate hexaamide + 4 L-Glutamate + 4 Orthophosphate + 4 ADP (R05225, EC 6.3.5.10). Catalysed by adenosylcobyric acid synthase: IJ09_04295.
3) Adenosyl cobyrinate hexaamide => Adenosyl cobinamide. ATP + Adenosyl cobyrinate hexaamide + (R)-1-Aminopropan-2-ol <=> ADP + Orthophosphate + Adenosyl cobinamide (R07302, EC 6.3.1.10). Catalysed by adenosylcobinamide-phosphate synthase: IJ09_04375.
4) Adenosyl cobinamide => Adenosyl cobinamide phosphate. Adenosyl cobinamide + ATP <=> Adenosyl cobinamide phosphate + ADP (R05221, EC 2.7.1.156). Catalysed by adenosylcobinamide kinase / adenosylcobinamide-phosphate guanylyltransferase: IJ09_04600. Alternatively: Adenosyl cobinamide + GTP <=> Adenosyl cobinamide phosphate + GDP (R06558, EC 2.7.1.156). Catalysed by adenosylcobinamide kinase / adenosylcobinamide-phosphate guanylyltransferase: IJ09_04600.
  Alternative to steps 3-4: Adenosyl cobyrinate hexaamide => Adenosyl cobinamide phosphate. Adenosyl cobyrinate hexaamide + D-1-Aminopropan-2-ol O-phosphate + ATP <=> Adenosyl cobinamide phosphate + ADP + Orthophosphate (R06529, EC 6.3.1.10). Catalysed by adenosylcobinamide-phosphate synthase: IJ09_04375.
5) Adenosyl cobinamide phosphate => Adenosine-GDP-cobinamide. Adenosyl cobinamide phosphate + GTP <=> Adenosine-GDP-cobinamide + Diphosphate (R05222, EC 2.7.7.62). Catalysed by adenosylcobinamide kinase / adenosylcobinamide-phosphate guanylyltransferase: IJ09_04600.
6) New starting compound: Dimethylbenzimidazole => N1-(5-Phospho-alpha-D-ribosyl)-5,6-dimethylbenzimidazole. Reaction R04148. No gene is listed for this step.
7) N1-(5-Phospho-alpha-D-ribosyl)-5,6-dimethylbenzimidazole => alpha-Ribazole. N1-(5-Phospho-alpha-D-ribosyl)-5,6-dimethylbenzimidazole + H2O <=> alpha-Ribazole + Orthophosphate (R04594, EC 3.1.3.73). Catalysed by alpha-ribazole phosphatase: IJ09_04590.
8) Adenosine-GDP-cobinamide + alpha-Ribazole => Cobamide coenzyme. Cobamide coenzyme + GMP <=> Adenosine-GDP-cobinamide + alpha-Ribazole (R05223, EC 2.7.8.26). Catalysed by adenosylcobinamide-GDP ribazoletransferase: IJ09_04595.

Pimeloyl-ACP biosynthesis, BioC-BioH pathway, malonyl-ACP => pimeloyl-ACP (module M00572, partly present):
1) Malonyl-[acyl-carrier protein] => Malonyl-[acp] methyl ester. Reaction R09543. No gene is listed for this step.
2) Malonyl-[acp] methyl ester => 3-Ketoglutaryl-[acp] methyl ester. Malonyl-[acp] methyl ester + Malonyl-[acyl-carrier protein] <=> 3-Ketoglutaryl-[acp] methyl ester + CO2 + Acyl-carrier protein (R10115, EC 2.3.1.179). Catalysed by 3-oxoacyl-[acyl-carrier-protein] synthase II: IJ09_13905.
3) 3-Ketoglutaryl-[acp] methyl ester => 3-Hydroxyglutaryl-[acp] methyl ester. 3-Ketoglutaryl-[acp] methyl ester + NADPH + H+ <=> 3-Hydroxyglutaryl-[acp] methyl ester + NADP+ (R10116, EC 1.1.1.100). Catalysed by 3-oxoacyl-[acyl-carrier protein] reductase: IJ09_00795, fabG (IJ09_03035), IJ09_10620.
4) 3-Hydroxyglutaryl-[acp] methyl ester => Enoylglutaryl-[acp] methyl ester. 3-Hydroxyglutaryl-[acp] methyl ester <=> Enoylglutaryl-[acp] methyl ester + H2O (R10117, EC 4.2.1.59). Catalysed by 3-hydroxyacyl-[acyl-carrier-protein] dehydratase: IJ09_12185.
5) Enoylglutaryl-[acp] methyl ester => Glutaryl-[acp] methyl ester. Enoylglutaryl-[acp] methyl ester + NADPH + H+ <=> Glutaryl-[acp] methyl ester + NADP+ (R10118, EC 1.3.1.10). Catalysed by enoyl-[acyl-carrier protein] reductase I: IJ09_05445.
6) Glutaryl-[acp] methyl ester => 3-Ketopimeloyl-[acp] methyl ester. Glutaryl-[acp] methyl ester + Malonyl-[acyl-carrier protein] <=> 3-Ketopimeloyl-[acp] methyl ester + CO2 + Acyl-carrier protein (R10119, EC 2.3.1.179). Catalysed by 3-oxoacyl-[acyl-carrier-protein] synthase II: IJ09_13905.
7) 3-Ketopimeloyl-[acp] methyl ester => 3-Hydroxypimeloyl-[acp] methyl ester. 3-Ketopimeloyl-[acp] methyl ester + NADPH + H+ <=> 3-Hydroxypimeloyl-[acp] methyl ester + NADP+ (R10120, EC 1.1.1.100). Catalysed by 3-oxoacyl-[acyl-carrier protein] reductase: IJ09_00795, fabG, IJ09_10620.
8) 3-Hydroxypimeloyl-[acp] methyl ester => Enoylpimeloyl-[acp] methyl ester. 3-Hydroxypimeloyl-[acp] methyl ester <=> Enoylpimeloyl-[acp] methyl ester + H2O (R10121, EC 4.2.1.59). Catalysed by 3-hydroxyacyl-[acyl-carrier-protein] dehydratase: IJ09_12185.
9) Enoylpimeloyl-[acp] methyl ester => Pimeloyl-[acyl-carrier protein] methyl ester. Enoylpimeloyl-[acp] methyl ester + NADPH + H+ <=> Pimeloyl-[acyl-carrier protein] methyl ester + NADP+ (R10122, EC 1.3.1.10). Catalysed by enoyl-[acyl-carrier protein] reductase I: IJ09_05445.
10) Pimeloyl-[acyl-carrier protein] methyl ester => Pimeloyl-[acyl-carrier protein]. Reaction R09725. No gene is listed for this step.

Cobalamin biosynthesis, aerobic, uroporphyrinogen III => precorrin 2 => cobyrinate a,c-diamide (module M00925, partly present):
1) Uroporphyrinogen III => Precorrin 2. Reaction R03194 (IJ09_04330), as in step 1 of module M00924.
2) Precorrin 2 => Precorrin 3A. S-Adenosyl-L-methionine + Precorrin 2 <=> S-Adenosyl-L-homocysteine + Precorrin 3A + H+ (R03948, EC 2.1.1.130). Catalysed by precorrin-2/cobalt-factor-2 C20-methyltransferase: IJ09_04320.
3) Precorrin 3A => Precorrin 3B. Reaction R05217. No gene is listed for this step.
4) Precorrin 3B => Precorrin 4. S-Adenosyl-L-methionine + Precorrin 3B <=> S-Adenosyl-L-homocysteine + Precorrin 4 (R05180, EC 2.1.1.131). Catalysed by precorrin-3B C17-methyltransferase / cobalt-factor III methyltransferase: cbiH.
5) Precorrin 4 => Precorrin 5. S-Adenosyl-L-methionine + Precorrin 4 <=> S-Adenosyl-L-homocysteine + Precorrin 5 (R05181, EC 2.1.1.133). Catalysed by precorrin-4/cobalt-precorrin-4 C11-methyltransferase: cbiF.
6) Precorrin 5 => Precorrin 6X. Reaction R05219. No gene is listed for this step.
7) Precorrin 6X => Precorrin 6Y. Precorrin 6Y + NADP+ <=> Precorrin 6X + NADPH + H+ (R05150, EC 1.3.1.54). Catalysed by precorrin-6A/cobalt-precorrin-6A reductase: IJ09_04335.
8) Precorrin 6Y => Precorrin 8X. Reaction R05149. No gene is listed for this step.
9) Precorrin 8X <=> Hydrogenobyrinate (R05177, EC 5.4.99.61). Catalysed by precorrin-8X/cobalt-precorrin-8 methylmutase: cbiC.
10) Hydrogenobyrinate => Hydrogenobyrinate a,c diamide. Hydrogenobyrinate + 2 L-Glutamine + 2 ATP + 2 H2O <=> Hydrogenobyrinate a,c diamide + 2 Orthophosphate + 2 L-Glutamate + 2 ADP (R05224, EC 6.3.5.9). Catalysed by cobyrinic acid a,c-diamide synthase: IJ09_04380.
11) Hydrogenobyrinate a,c diamide => Cob(II)yrinate a,c diamide. Reaction R05227. No gene is listed for this step.

De novo pyrimidine biosynthesis, glutamine (+ PRPP) => UMP (module M00051, partly present):
1) L-Glutamine => Carbamoyl phosphate. 2 ATP + L-Glutamine + HCO3- + H2O <=> 2 ADP + Orthophosphate + L-Glutamate + Carbamoyl phosphate (R00575, EC 6.3.5.5). Catalysed by carbamoyl-phosphate synthase large subunit: IJ09_00655; carbamoyl-phosphate synthase small subunit: IJ09_00650.
2) Carbamoyl phosphate => N-Carbamoyl-L-aspartate. Carbamoyl phosphate + L-Aspartate <=> Orthophosphate + N-Carbamoyl-L-aspartate (R01397, EC 2.1.3.2). Catalysed by aspartate carbamoyltransferase catalytic subunit: IJ09_00640.
3) N-Carbamoyl-L-aspartate => (S)-Dihydroorotate. (S)-Dihydroorotate + H2O <=> N-Carbamoyl-L-aspartate (R01993, EC 3.5.2.3). Catalysed by dihydroorotase: IJ09_00645.
4) (S)-Dihydroorotate => Orotate. (S)-Dihydroorotate + NAD+ <=> Orotate + H+ + NADH (R01869, EC 1.3.1.14). Catalysed by dihydroorotate dehydrogenase electron transfer subunit: IJ09_00660; dihydroorotate dehydrogenase (NAD+) catalytic subunit: IJ09_00665.
5) Orotate + 5-Phospho-alpha-D-ribose 1-diphosphate => Orotidine 5'-phosphate. Orotidine 5'-phosphate + Diphosphate <=> Orotate + 5-Phospho-alpha-D-ribose 1-diphosphate (R01870, EC 2.4.2.10). Catalysed by orotate phosphoribosyltransferase: IJ09_00675.
6) Orotidine 5'-phosphate => UMP. Orotidine 5'-phosphate <=> UMP + CO2 (R00965, EC 4.1.1.23). Catalysed by orotidine-5'-phosphate decarboxylase: IJ09_00670.

Further reactions:
  5-Amino-6-(5'-phospho-D-ribitylamino)uracil => 5-Amino-6-(1-D-ribitylamino)uracil. 5-Amino-6-(5'-phospho-D-ribitylamino)uracil + H2O <=> 5-Amino-6-(1-D-ribitylamino)uracil + Orthophosphate (R07280, EC 3.1.3.104). Catalysed by 5-amino-6-(5-phospho-D-ribitylamino)uracil phosphatase: IJ09_13595.
  Riboflavin => FMN. ATP + Riboflavin <=> ADP + FMN (R00549, EC 2.7.1.26). Catalysed by riboflavin kinase / FMN adenylyltransferase: IJ09_03365.
  FMN => FAD. ATP + FMN <=> Diphosphate + FAD (R00161, EC 2.7.7.2). Catalysed by riboflavin kinase / FMN adenylyltransferase: IJ09_03365.
  Adenylyl-[sulfur-carrier protein] => Thiocarboxy-[sulfur-carrier protein]. [Enzyme]-S-sulfanylcysteine + Adenylyl-[sulfur-carrier protein] + Reduced acceptor <=> AMP + Thiocarboxy-[sulfur-carrier protein] + [Enzyme]-cysteine + Acceptor (R07461, EC 2.8.1.4). Catalysed by tRNA uracil 4-sulfurtransferase: IJ09_02030.
  4-Amino-2-methyl-5-(phosphooxymethyl)pyrimidine => 4-Amino-5-hydroxymethyl-2-methylpyrimidine diphosphate. ATP + 4-Amino-2-methyl-5-(phosphooxymethyl)pyrimidine <=> ADP + 4-Amino-5-hydroxymethyl-2-methylpyrimidine diphosphate (R04509, EC 2.7.4.7). Catalysed by hydroxymethylpyrimidine/phosphomethylpyrimidine kinase: IJ09_08710.
  4-Amino-5-hydroxymethyl-2-methylpyrimidine diphosphate + 2-(2-Carboxy-4-methylthiazol-5-yl)ethyl phosphate => Thiamin monophosphate. 4-Amino-5-hydroxymethyl-2-methylpyrimidine diphosphate + 2-(2-Carboxy-4-methylthiazol-5-yl)ethyl phosphate <=> Thiamin monophosphate + Diphosphate + CO2 (R10712, EC 2.5.1.3). Catalysed by thiamine-phosphate pyrophosphorylase: IJ09_08705.
  2-Methoxy-6-all-trans-polyprenyl-1,4-benzoquinol => 5-Methoxy-2-methyl-3-(all-trans-polyprenyl)benzene-1,4-diol. S-Adenosyl-L-methionine + 2-Methoxy-6-all-trans-polyprenyl-1,4-benzoquinol <=> S-Adenosyl-L-homocysteine + 5-Methoxy-2-methyl-3-(all-trans-polyprenyl)benzene-1,4-diol (R09737, EC 2.1.1.201). Catalysed by demethylmenaquinone methyltransferase / 2-methoxy-6-polyprenyl-1,4-benzoquinol methylase: IJ09_00175.
  D-Fructose 6-phosphate => D-Mannose 6-phosphate. D-Mannose 6-phosphate <=> D-Fructose 6-phosphate (R00772, EC 5.3.1.8). Catalysed by mannose-6-phosphate isomerase: IJ09_14385.
  7,8-Dihydroneopterin => 6-(Hydroxymethyl)-7,8-dihydropterin. 7,8-Dihydroneopterin <=> Glycolaldehyde + 6-(Hydroxymethyl)-7,8-dihydropterin (R03504, EC 4.1.2.25). Catalysed by 7,8-dihydroneopterin aldolase/epimerase/oxygenase: IJ09_09235.
  6-(Hydroxymethyl)-7,8-dihydropterin => Dihydropteroate. 6-(Hydroxymethyl)-7,8-dihydropterin + 4-Aminobenzoate <=> Dihydropteroate + H2O (R03066, EC 2.5.1.15). Catalysed by dihydropteroate synthase: IJ09_09240.
  6-Hydroxymethyl-7,8-dihydropterin diphosphate => Dihydropteroate. 6-Hydroxymethyl-7,8-dihydropterin diphosphate + 4-Aminobenzoate <=> Diphosphate + Dihydropteroate (R03067, EC 2.5.1.15). Catalysed by dihydropteroate synthase: IJ09_09240.
  Dihydropteroate => Dihydrofolate. ATP + Dihydropteroate + L-Glutamate <=> ADP + Orthophosphate + Dihydrofolate (R02237, EC 6.3.2.12, 6.3.2.17). Catalysed by dihydrofolate synthase / folylpolyglutamate synthase: IJ09_02235.
  Dihydrofolate <=> Tetrahydrofolate. Tetrahydrofolate + NAD+ <=> Dihydrofolate + NADH + H+ (R00936, EC 1.5.1.3). Catalysed by dihydrofolate reductase: IJ09_00465.
  Dihydrofolate <=> Tetrahydrofolate. Tetrahydrofolate + NADP+ <=> Dihydrofolate + NADPH + H+ (R00939, EC 1.5.1.3). Catalysed by dihydrofolate reductase: IJ09_00465.
  D-Glucose 1-phosphate => UDP-glucose. UTP + D-Glucose 1-phosphate <=> Diphosphate + UDP-glucose (R00289, EC 2.7.7.9). Catalysed by UTP--glucose-1-phosphate uridylyltransferase: IJ09_04895.
  2-Oxo-3-hydroxy-4-phosphobutanoate <=> O-Phospho-4-hydroxy-L-threonine. O-Phospho-4-hydroxy-L-threonine + 2-Oxoglutarate <=> 2-Oxo-3-hydroxy-4-phosphobutanoate + L-Glutamate (R05085, EC 2.6.1.52). Catalysed by phosphoserine aminotransferase: IJ09_10570.
  Thiamine => Thiamin diphosphate. ATP + Thiamine <=> AMP + Thiamin diphosphate (R00619, EC 2.7.6.2). Catalysed by thiamine pyrophosphokinase: IJ09_00745.
  Dihydrolipoylprotein => Enzyme N6-(dihydrolipoyl)lysine. Dihydrolipoylprotein + Lipoyl-carrier protein E2 <=> Glycine cleavage system H + Enzyme N6-(dihydrolipoyl)lysine (R12432, EC 2.3.1.204). Catalysed by lipoyl-[GcvH]:protein N-lipoyltransferase: IJ09_11965.
  D-Ribose 5-phosphate + D-Glyceraldehyde 3-phosphate + L-Glutamine => Pyridoxal phosphate. D-Ribose 5-phosphate + D-Glyceraldehyde 3-phosphate + L-Glutamine <=> Pyridoxal phosphate + L-Glutamate + 3 H2O + Orthophosphate (R10089, EC 4.3.3.6). Catalysed by pyridoxal 5'-phosphate synthase pdxS subunit: IJ09_14435; pyridoxal 5'-phosphate synthase pdxT subunit: IJ09_14430.
  Chorismate => 4-Amino-4-deoxychorismate. Chorismate + L-Glutamine <=> 4-Amino-4-deoxychorismate + L-Glutamate (R01716, EC 2.6.1.85). Catalysed by para-aminobenzoate synthetase / 4-amino-4-deoxychorismate lyase: IJ09_10955.
  4-Amino-4-deoxychorismate => 4-Aminobenzoate. 4-Amino-4-deoxychorismate <=> 4-Aminobenzoate + Pyruvate (R05553, EC 4.1.3.38). Catalysed by para-aminobenzoate synthetase / 4-amino-4-deoxychorismate lyase: IJ09_10955.
  Phylloquinone => Phylloquinol. Phylloquinone + NADH + H+ <=> Phylloquinol + NAD+ (R03816, EC 1.6.5.2). Catalysed by NAD(P)H dehydrogenase (quinone): IJ09_00890; NAD(P)H dehydrogenase (quinone): IJ09_08145.
  Heme => Heme O. Heme + H2O + trans,trans-Farnesyl diphosphate <=> Heme O + Diphosphate (R07411, EC 2.5.1.141). Catalysed by heme o synthase: IJ09_14925.
  Heme O => Heme A. Heme O + H2O + 2 Acceptor <=> Heme A + 2 Reduced acceptor (R07412, EC 1.17.99.9). Catalysed by heme a synthase: IJ09_14920.
  GTP => 7,8-Dihydroneopterin 3'-triphosphate. GTP + H2O <=> 7,8-Dihydroneopterin 3'-triphosphate + Formate (R00424, EC 3.5.4.16). Catalysed by GTP cyclohydrolase IA: IJ09_00165.
  4-Methyl-5-(2-phosphooxyethyl)thiazole + 4-Amino-5-hydroxymethyl-2-methylpyrimidine diphosphate => Thiamin monophosphate. 4-Amino-5-hydroxymethyl-2-methylpyrimidine diphosphate + 4-Methyl-5-(2-phosphooxyethyl)thiazole <=> Diphosphate + Thiamin monophosphate (R03223, EC 2.5.1.3). Catalysed by thiamine-phosphate pyrophosphorylase: IJ09_08705.
  Menaquinone => Menaquinol. Menaquinone + H+ + NADH <=> Menaquinol + NAD+ (R02964, EC 1.6.5.2). Catalysed by NAD(P)H dehydrogenase (quinone): IJ09_00890; NAD(P)H dehydrogenase (quinone): IJ09_08145.
  NAD+ => NADP+. ATP + NAD+ <=> ADP + NADP+ (R00104, EC 2.7.1.23). Catalysed by NAD+ kinase: ppnK (IJ09_02060), ppnK (IJ09_05455).
  Dihydrofolate <=> Folate. Dihydrofolate + NAD+ <=> Folate + NADH + H+ (R02235, EC 1.5.1.3). Catalysed by dihydrofolate reductase: IJ09_00465.
  Folate => Tetrahydrofolate. Tetrahydrofolate + 2 NAD+ <=> Folate + 2 NADH + 2 H+ (R00937, EC 1.5.1.3). Catalysed by dihydrofolate reductase: IJ09_00465.
  Tetrahydrofolate <=> THF-L-glutamate. ATP + Tetrahydrofolate + L-Glutamate <=> ADP + Orthophosphate + THF-L-glutamate (R00942, EC 6.3.2.17). Catalysed by dihydrofolate synthase / folylpolyglutamate synthase: IJ09_02235.
  Folate => Tetrahydrofolate. Tetrahydrofolate + 2 NADP+ <=> Folate + 2 NADPH + 2 H+ (R00940, EC 1.5.1.3). Catalysed by dihydrofolate reductase: IJ09_00465.
  Dihydrofolate <=> Folate. Dihydrofolate + NADP+ <=> Folate + NADPH + H+ (R02236, EC 1.5.1.3). Catalysed by dihydrofolate reductase: IJ09_00465.
  Thiamine => 5-(2-Hydroxyethyl)-4-methylthiazole + 4-Amino-5-hydroxymethyl-2-methylpyrimidine. Thiamine + H2O <=> 4-Amino-5-hydroxymethyl-2-methylpyrimidine + 5-(2-Hydroxyethyl)-4-methylthiazole + H+ (R02133, EC 3.5.99.2). Catalysed by thiaminase (transcriptional activator TenA): IJ09_08720.
  4-Amino-5-hydroxymethyl-2-methylpyrimidine => 4-Amino-2-methyl-5-(phosphooxymethyl)pyrimidine. ATP + 4-Amino-5-hydroxymethyl-2-methylpyrimidine <=> ADP + 4-Amino-2-methyl-5-(phosphooxymethyl)pyrimidine (R03471, EC 2.7.1.49). Catalysed by hydroxymethylpyrimidine/phosphomethylpyrimidine kinase: IJ09_08710.
  5-(2-Hydroxyethyl)-4-methylthiazole => 4-Methyl-5-(2-phosphooxyethyl)thiazole. ATP + 5-(2-Hydroxyethyl)-4-methylthiazole <=> ADP + 4-Methyl-5-(2-phosphooxyethyl)thiazole (R04448, EC 2.7.1.50). Catalysed by hydroxyethylthiazole kinase: IJ09_08715.
  Enzyme N6-(dihydrolipoyl)lysine <=> Enzyme N6-(lipoyl)lysine. Enzyme N6-(dihydrolipoyl)lysine + NAD+ <=> Enzyme N6-(lipoyl)lysine + NADH + H+ (R07618, EC 1.8.1.4). Catalysed by dihydrolipoyl dehydrogenase: IJ09_03155, IJ09_05015.
  Pyridoxal <=> Pyridoxal phosphate. ATP + Pyridoxal <=> ADP + Pyridoxal phosphate (R00174, EC 2.7.1.35). Catalysed by pyridoxine kinase: IJ09_07030.
  L-Methionine => S-Adenosyl-L-methionine. Orthophosphate + Diphosphate + S-Adenosyl-L-methionine <=> ATP + L-Methionine + H2O (R00177, EC 2.5.1.6). Catalysed by S-adenosylmethionine synthetase: IJ09_01655.
  Nicotinamide => Nicotinate. Nicotinamide + H2O <=> Nicotinate + Ammonia (R01268, EC 3.5.1.19). Catalysed by nicotinamidase/pyrazinamidase: IJ09_11935.
  Nicotinate => Nicotinate D-ribonucleotide. Nicotinate D-ribonucleotide + Diphosphate + ADP + Orthophosphate <=> Nicotinate + 5-Phospho-alpha-D-ribose 1-diphosphate + ATP + H2O + H+ (R01724, EC 6.3.4.21). Catalysed by nicotinate phosphoribosyltransferase: IJ09_04825.
  Cob(I)alamin => Cobamide coenzyme. ATP + Cob(I)alamin <=> Triphosphate + Cobamide coenzyme (R01492, EC 2.5.1.154, 2.5.1.17). Catalysed by cob(I)alamin adenosyltransferase: IJ09_04290; ethanolamine utilization cobalamin adenosyltransferase: IJ09_04430.
  Pyridoxine <=> Pyridoxine phosphate. ATP + Pyridoxine <=> ADP + Pyridoxine phosphate (R01909, EC 2.7.1.35). Catalysed by pyridoxine kinase: IJ09_07030.
  L-Cysteine => [Enzyme]-S-sulfanylcysteine. [Enzyme]-cysteine + L-Cysteine <=> [Enzyme]-S-sulfanylcysteine + L-Alanine (R07460, EC 2.8.1.7). Catalysed by cysteine desulfurase: IJ09_02025, IJ09_02430, IJ09_15105.
  Octanoic acid => [Lipoyl-carrier protein E2]-N6-octanoyl-L-lysine. ATP + Octanoic acid + Lipoyl-carrier protein E2 <=> [Lipoyl-carrier protein E2]-N6-octanoyl-L-lysine + AMP + Diphosphate (R12429, EC 6.3.1.20). Catalysed by lipoate---protein ligase: IJ09_05645, IJ09_06505.
  7,8-Dihydrobiopterin => Tetrahydrobiopterin. Tetrahydrobiopterin + NADP+ <=> 7,8-Dihydrobiopterin + NADPH + H+ (R11765, EC 1.5.1.3). Catalysed by dihydrofolate reductase: IJ09_00465.
  THF-polyglutamate <=> THF-polyglutamate. ATP + THF-polyglutamate(n) + L-Glutamate <=> ADP + Orthophosphate + THF-polyglutamate(n+1) (R04241, EC 6.3.2.17). Catalysed by dihydrofolate synthase / folylpolyglutamate synthase: IJ09_02235.

Other genes on the map:
  IJ09_09230: 2-amino-4-hydroxy-6-hydroxymethyldihydropteridine pyrophosphokinase [K00950; EC 2.7.6.3]

Modules complete in this genome:
  Adenine ribonucleotide biosynthesis, IMP => ADP,ATP (M00049)
  Pyrimidine ribonucleotide biosynthesis, UMP => UDP/UTP,CDP/CTP (M00052)
  C1-unit interconversion, prokaryotes (M00140)
  NAD biosynthesis, aspartate => quinolinate => NAD (M00115)
  Menaquinone biosynthesis, chorismate (+ polyprenyl-PP) => menaquinol (M00116)
  Pantothenate biosynthesis, valine/L-aspartate => pantothenate (M00119)
  Coenzyme A biosynthesis, pantothenate => CoA (M00120)
  Molybdenum cofactor biosynthesis, GTP => molybdenum cofactor (M00880)
  Heme biosynthesis, bacteria, glutamyl-tRNA => coproporphyrin III => heme (M00926)
  Pyridoxal phosphate biosynthesis, R5P + glyceraldehyde-3P + glutamine => pyridoxal-P (M00916)
  Cobalamin biosynthesis, anaerobic, uroporphyrinogen III => sirohydrochlorin => cobyrinate a,c-diamide (M00924)
